One subsystem of KBase model GCF_000020505.1, a genome-scale metabolic model of Chlorobaculum parvum NCIB 8327: 3 reactions and 3 genes.
The model file names no subsystems; reactions are grouped by the subsystem or pathway that their identifiers have in BiGG, VMH, KEGG or MetaCyc, so a group may be only a fragment of its pathway.

- L-Alanine + H+ + Pimeloyl-CoA -> CoA + CO2 + 8-Amino-7-oxononanoate in the cytosol. 6-Carboxyhexanoyl-CoA:L-alanine C-carboxyhexanoyltransferase (decarboxylating) (EC 2.3.1.47), encoded by CPAR_RS10205. KEGG R03210.
- S-Adenosyl-L-methionine + 8-Amino-7-oxononanoate <-> 7-8-Diaminononanoate + S-Adenosyl-4-methylthio-2-oxobutanoate in the cytosol. S-Adenosyl-L-methionine:8-amino-7-oxononanoate aminotransferase (EC 2.6.1.62), encoded by CPAR_RS10185. KEGG R03231.
- ATP + CO2 + 7-8-Diaminononanoate -> ADP + Phosphate + 3 H+ + Dethiobiotin in the cytosol. 7,8-Diaminononanoate:carbon-dioxide cyclo-ligase (EC 6.3.3.3), encoded by CPAR_RS10190. KEGG R03182.

Subsystem: Biotin metabolism